# Metabolic pathways - Bradyrhizobium amphicarpaeae (part 3 of 10)
KEGG pathway brq01100
Organism: Bradyrhizobium amphicarpaeae (Prokaryotes > Bacteria > Alphaproteobacteria > Bradyrhizobium)
Derived from the reference map by orthology, which does not show that the pathway is active here.

UDP-MurNAc biosynthesis, Fru-6P => UDP-MurNAc (module M00995, complete in this genome):
Step 1: D-Fructose 6-phosphate <=> D-Glucosamine 6-phosphate. L-Glutamine + D-Fructose 6-phosphate <=> L-Glutamate + D-Glucosamine 6-phosphate (R00768, EC 2.6.1.16). Catalysed by glutamine---fructose-6-phosphate transaminase (isomerizing): glmS (CIT40_15775).
Step 2: D-Glucosamine 6-phosphate <=> alpha-D-Glucosamine 1-phosphate. alpha-D-Glucosamine 1-phosphate <=> D-Glucosamine 6-phosphate (R02060, EC 5.4.2.10). Catalysed by phosphoglucosamine mutase: glmM (CIT40_04460).
Step 3: alpha-D-Glucosamine 1-phosphate <=> N-Acetyl-alpha-D-glucosamine 1-phosphate. Acetyl-CoA + alpha-D-Glucosamine 1-phosphate <=> CoA + N-Acetyl-alpha-D-glucosamine 1-phosphate (R05332, EC 2.3.1.157). Catalysed by bifunctional UDP-N-acetylglucosamine pyrophosphorylase / glucosamine-1-phosphate N-acetyltransferase: glmU (CIT40_15785).
Step 4: N-Acetyl-alpha-D-glucosamine 1-phosphate <=> UDP-N-acetyl-alpha-D-glucosamine. UTP + N-Acetyl-alpha-D-glucosamine 1-phosphate <=> Diphosphate + UDP-N-acetyl-alpha-D-glucosamine (R00416, EC 2.7.7.23). Catalysed by bifunctional UDP-N-acetylglucosamine pyrophosphorylase / glucosamine-1-phosphate N-acetyltransferase: glmU.
Step 5: UDP-N-acetyl-alpha-D-glucosamine <=> UDP-N-acetyl-3-(1-carboxyvinyl)-D-glucosamine. Phosphoenolpyruvate + UDP-N-acetyl-alpha-D-glucosamine <=> UDP-N-acetyl-3-(1-carboxyvinyl)-D-glucosamine + Orthophosphate (R00660, EC 2.5.1.7). Catalysed by UDP-N-acetylglucosamine 1-carboxyvinyltransferase: murA (CIT40_31305).
Step 6: UDP-N-acetyl-3-(1-carboxyvinyl)-D-glucosamine <=> UDP-N-acetylmuramate. UDP-N-acetylmuramate + NAD+ <=> UDP-N-acetyl-3-(1-carboxyvinyl)-D-glucosamine + NADH + H+ (R03191, EC 1.3.1.98). Catalysed by UDP-N-acetylmuramate dehydrogenase: murB (CIT40_24840). Alternatively: UDP-N-acetylmuramate + NADP+ <=> UDP-N-acetyl-3-(1-carboxyvinyl)-D-glucosamine + NADPH + H+ (R03192, EC 1.3.1.98). Catalysed by UDP-N-acetylmuramate dehydrogenase: murB.

Tryptophan biosynthesis, chorismate => tryptophan (module M00023, complete in this genome):
Step 1: Chorismate <=> Anthranilate. Chorismate + Ammonia <=> Anthranilate + Pyruvate + H2O (R00985, EC 4.1.3.27). Catalysed by anthranilate synthase: CIT40_06910. Alternatively: Chorismate + L-Glutamine <=> Anthranilate + Pyruvate + L-Glutamate (R00986, EC 4.1.3.27). Catalysed by anthranilate synthase: CIT40_06910.
Step 2: Anthranilate <=> N-(5-Phospho-D-ribosyl)anthranilate. N-(5-Phospho-D-ribosyl)anthranilate + Diphosphate <=> Anthranilate + 5-Phospho-alpha-D-ribose 1-diphosphate (R01073, EC 2.4.2.18). Catalysed by anthranilate phosphoribosyltransferase: trpD (CIT40_16500).
Step 3: N-(5-Phospho-D-ribosyl)anthranilate <=> 1-(2-Carboxyphenylamino)-1-deoxy-D-ribulose 5-phosphate (R03509, EC 5.3.1.24). Catalysed by phosphoribosylanthranilate isomerase: CIT40_31705.
Step 4: 1-(2-Carboxyphenylamino)-1-deoxy-D-ribulose 5-phosphate <=> Indoleglycerol phosphate. 1-(2-Carboxyphenylamino)-1-deoxy-D-ribulose 5-phosphate <=> Indoleglycerol phosphate + CO2 + H2O (R03508, EC 4.1.1.48). Catalysed by indole-3-glycerol phosphate synthase: trpC (CIT40_16505).
Step 5: Indoleglycerol phosphate <=> L-Tryptophan. L-Serine + Indoleglycerol phosphate <=> L-Tryptophan + D-Glyceraldehyde 3-phosphate + H2O (R02722, EC 4.2.1.20). Catalysed by tryptophan synthase alpha chain: trpA (CIT40_31695); tryptophan synthase beta chain: trpB (CIT40_31700).

Ornithine biosynthesis, glutamate => ornithine (module M00028, complete in this genome):
Step 1: L-Glutamate <=> N-Acetyl-L-glutamate. Acetyl-CoA + L-Glutamate <=> CoA + N-Acetyl-L-glutamate (R00259, EC 2.3.1.1). Catalysed by glutamate N-acetyltransferase / amino-acid N-acetyltransferase: argJ (CIT40_01360).
Step 2: N-Acetyl-L-glutamate <=> N-Acetyl-L-glutamate 5-phosphate. ATP + N-Acetyl-L-glutamate <=> ADP + N-Acetyl-L-glutamate 5-phosphate (R02649, EC 2.7.2.8). Catalysed by acetylglutamate kinase: argB (CIT40_29465).
Step 3: N-Acetyl-L-glutamate 5-phosphate <=> N-Acetyl-L-glutamate 5-semialdehyde. N-Acetyl-L-glutamate 5-semialdehyde + Orthophosphate + NADP+ <=> N-Acetyl-L-glutamate 5-phosphate + NADPH + H+ (R03443, EC 1.2.1.38). Catalysed by N-acetyl-gamma-glutamyl-phosphate reductase: argC (CIT40_14335), argC (CIT40_14340).
Step 4: N-Acetyl-L-glutamate 5-semialdehyde <=> N-Acetylornithine. N-Acetylornithine + 2-Oxoglutarate <=> N-Acetyl-L-glutamate 5-semialdehyde + L-Glutamate (R02283, EC 2.6.1.11). Catalysed by acetylornithine/N-succinyldiaminopimelate aminotransferase: CIT40_15655, CIT40_29925.
Step 5: N-Acetylornithine <=> L-Ornithine. N-Acetylornithine + H2O <=> Acetate + L-Ornithine (R00669, EC 3.5.1.16). Catalysed by acetylornithine deacetylase: CIT40_13490, argE (CIT40_19250). Alternatively: N-Acetylornithine + L-Glutamate <=> L-Ornithine + N-Acetyl-L-glutamate (R02282, EC 2.3.1.35). Catalysed by glutamate N-acetyltransferase / amino-acid N-acetyltransferase: argJ.

Threonine biosynthesis, aspartate => homoserine => threonine (module M00018, complete in this genome):
Step 1: L-Aspartate <=> 4-Phospho-L-aspartate. Reaction R00480 (CIT40_01305), as in step 1 of module M00016.
Step 2: 4-Phospho-L-aspartate <=> L-Aspartate 4-semialdehyde. Reaction R02291 (CIT40_15990, CIT40_32965), as in step 2 of module M00016.
Step 3: L-Aspartate 4-semialdehyde <=> L-Homoserine. L-Homoserine + NAD+ <=> L-Aspartate 4-semialdehyde + NADH + H+ (R01773, EC 1.1.1.3). Catalysed by homoserine dehydrogenase: CIT40_14370. Alternatively: L-Homoserine + NADP+ <=> L-Aspartate 4-semialdehyde + NADPH + H+ (R01775, EC 1.1.1.3). Catalysed by homoserine dehydrogenase: CIT40_14370.
Step 4: L-Homoserine <=> O-Phospho-L-homoserine. ATP + L-Homoserine <=> ADP + O-Phospho-L-homoserine (R01771, EC 2.7.1.39). Catalysed by homoserine kinase type II: CIT40_28760.
Step 5: O-Phospho-L-homoserine <=> L-Threonine. O-Phospho-L-homoserine + H2O <=> L-Threonine + Orthophosphate (R01466, EC 4.2.3.1). Catalysed by threonine synthase: thrC (CIT40_02295), CIT40_05170, CIT40_16365.

Lycopene biosynthesis, geranylgeranyl-PP => lycopene (module M00097, complete in this genome):
Step 1: Geranylgeranyl diphosphate <=> Prephytoene diphosphate. 2 Geranylgeranyl diphosphate <=> Diphosphate + Prephytoene diphosphate (R02065, EC 2.5.1.32). Catalysed by 15-cis-phytoene synthase: CIT40_16165, CIT40_23975.
Step 2: Prephytoene diphosphate <=> 15-cis-Phytoene. Prephytoene diphosphate <=> Diphosphate + 15-cis-Phytoene (R04218, EC 2.5.1.32). Catalysed by 15-cis-phytoene synthase: CIT40_16165, CIT40_23975.
Step 3: 15-cis-Phytoene <=> 15,9'-dicis-Phytofluene. Reaction R09653. No gene is listed for this step.
Step 4: 15,9'-dicis-Phytofluene <=> 9,15,9'-tricis-zeta-Carotene. Reaction R09654. No gene is listed for this step.
Step 5: 9,15,9'-tricis-zeta-Carotene <=> 9,9'-dicis-zeta-Carotene. Reaction R09655. No gene is listed for this step.
Step 6: 9,9'-dicis-zeta-Carotene <=> 7,9,9'-tricis-Neurosporene. Reaction R09656. No gene is listed for this step.
Step 7: 7,9,9'-tricis-Neurosporene <=> 7,9,7',9'-tetracis-Lycopene. Reaction R09658. No gene is listed for this step.
Step 8: 7,9,7',9'-tetracis-Lycopene <=> Lycopene. Reaction R07512. No gene is listed for this step.
Step 9: From the product of step 2: 15-cis-Phytoene <=> all-trans-Phytofluene. 15-cis-Phytoene + Acceptor <=> all-trans-Phytofluene + Reduced acceptor (R09692, EC 1.3.99.28, 1.3.99.29, 1.3.99.31). Catalysed by phytoene desaturase: CIT40_23980.
Step 10: all-trans-Phytofluene <=> all-trans-zeta-Carotene. all-trans-Phytofluene + Acceptor <=> all-trans-zeta-Carotene + Reduced acceptor (R04787, EC 1.3.99.28, 1.3.99.29, 1.3.99.31). Catalysed by phytoene desaturase: CIT40_23980.
Step 11: all-trans-zeta-Carotene <=> all-trans-Neurosporene. all-trans-zeta-Carotene + Reduced acceptor + Oxygen <=> all-trans-Neurosporene + 2 H2O + Acceptor (R04798, EC 1.3.99.26, 1.3.99.28, 1.3.99.31). Catalysed by phytoene desaturase: CIT40_23980.
Step 12: all-trans-Neurosporene <=> Lycopene. all-trans-Neurosporene + Reduced acceptor + Oxygen <=> Lycopene + Acceptor + 2 H2O (R04800, EC 1.3.99.26, 1.3.99.31). Catalysed by phytoene desaturase: CIT40_23980.

Trehalose biosynthesis, D-glucose-1P => trehalose (module M00565, complete in this genome):
Step 1: D-Glucose 1-phosphate <=> ADP-glucose. ATP + D-Glucose 1-phosphate <=> Diphosphate + ADP-glucose (R00948, EC 2.7.7.27). Catalysed by glucose-1-phosphate adenylyltransferase: glgC (CIT40_24130).
Step 2: ADP-glucose <=> Amylose. ADP-glucose + Amylose <=> ADP + Amylose (R02421, EC 2.4.1.21). Catalysed by starch synthase: glgA (CIT40_08390), glgA (CIT40_13060), glgA (CIT40_24135).
Step 3: Amylose <=> Starch (R02110, EC 2.4.1.18). Catalysed by 1,4-alpha-glucan branching enzyme: glgB (CIT40_25675).
Step 4: Starch <=> Maltodextrin. Starch + n H2O <=> (n+1) Maltodextrin (R11261, EC 3.2.1.68). Catalysed by isoamylase: glgX (CIT40_13045), glgX (CIT40_25680).
Step 5: Maltodextrin <=> 1-alpha-D-[(1->4)-alpha-D-Glucosyl](n-1)-alpha-D-glucopyranoside (R01824, EC 5.4.99.15). Catalysed by (1->4)-alpha-D-glucan 1-alpha-D-glucosylmutase: treY (CIT40_25690).
Step 6: 1-alpha-D-[(1->4)-alpha-D-Glucosyl](n-1)-alpha-D-glucopyranoside <=> alpha,alpha-Trehalose. 1-alpha-D-[(1->4)-alpha-D-Glucosyl](n-1)-alpha-D-glucopyranoside + H2O <=> alpha,alpha-Trehalose + Maltodextrin (R11256, EC 3.2.1.141). Catalysed by maltooligosyltrehalose trehalohydrolase: treZ (CIT40_13065), treZ (CIT40_25685).

Adenine ribonucleotide degradation, AMP => Urate (module M00958, complete in this genome):
Step 1: AMP <=> IMP. Reaction R00181. No gene is listed for this step.
Step 2: IMP <=> Inosine. IMP + H2O <=> Inosine + Orthophosphate (R01126, EC 3.1.3.5). Catalysed by 5'-nucleotidase: CIT40_07845; 5'/3'-nucleotidase: surE (CIT40_16210).
Step 3: From the substrate of step 1: AMP <=> Adenosine. AMP + H2O <=> Adenosine + Orthophosphate (R00183, EC 3.1.3.5). Catalysed by 5'-nucleotidase: CIT40_07845; 5'/3'-nucleotidase: surE.
Step 4: Adenosine <=> Inosine. Adenosine + H2O <=> Inosine + Ammonia (R01560, EC 3.5.4.4). Catalysed by purine-nucleoside/S-methyl-5'-thioadenosine phosphorylase / adenosine deaminase: pgeF (CIT40_04235).
Step 5: Inosine <=> Hypoxanthine. Inosine + Orthophosphate <=> Hypoxanthine + alpha-D-Ribose 1-phosphate (R01863, EC 2.4.2.1). Catalysed by purine-nucleoside/S-methyl-5'-thioadenosine phosphorylase / adenosine deaminase: pgeF.
Step 6: Hypoxanthine <=> Xanthine. Hypoxanthine + NAD+ + H2O <=> Xanthine + NADH + H+ (R01768, EC 1.17.1.4). Catalysed by xanthine dehydrogenase YagR molybdenum-binding subunit: CIT40_05440, CIT40_10460; xanthine dehydrogenase YagS FAD-binding subunit: CIT40_05435, CIT40_10465; xanthine dehydrogenase small subunit: CIT40_23585; xanthine dehydrogenase YagT iron-sulfur-binding subunit: CIT40_05430, CIT40_10470.
Step 7: Xanthine <=> Urate. Xanthine + NAD+ + H2O <=> Urate + NADH + H+ (R02103, EC 1.17.1.4). Catalysed by xanthine dehydrogenase YagR molybdenum-binding subunit: CIT40_05440, CIT40_10460; xanthine dehydrogenase YagS FAD-binding subunit: CIT40_05435, CIT40_10465; xanthine dehydrogenase small subunit: CIT40_23585; xanthine dehydrogenase YagT iron-sulfur-binding subunit: CIT40_05430, CIT40_10470.

Spirilloxanthin biosynthesis, bacteria, lycopene => spirilloxanthin (module M01039, complete in this genome):
Step 1: Lycopene <=> 1-Hydroxy-1,2-dihydrolycopene. Lycopene + H2O <=> 1-Hydroxy-1,2-dihydrolycopene (R07519, EC 4.2.1.131). Catalysed by carotenoid 1,2-hydratase: CIT40_23965.
Step 2: 1-Hydroxy-1,2-dihydrolycopene <=> 3,4-Dehydrorhodopin. 1-Hydroxy-1,2-dihydrolycopene + Acceptor <=> 3,4-Dehydrorhodopin + Reduced acceptor (R07520, EC 1.3.99.27). Catalysed by 1-hydroxycarotenoid 3,4-desaturase: crtD (CIT40_23960).
Step 3: 3,4-Dehydrorhodopin <=> Anhydrorhodovibrin. 3,4-Dehydrorhodopin + S-Adenosyl-L-methionine <=> Anhydrorhodovibrin + S-Adenosyl-L-homocysteine (R07521, EC 2.1.1.210). Catalysed by demethylspheroidene O-methyltransferase: CIT40_23950.
Step 4: Anhydrorhodovibrin <=> Rhodovibrin. Anhydrorhodovibrin + H2O <=> Rhodovibrin (R07522, EC 4.2.1.131). Catalysed by carotenoid 1,2-hydratase: CIT40_23965.
Step 5: Rhodovibrin <=> Hydroxyspirilloxanthin (R07523, EC 1.3.99.27). Catalysed by 1-hydroxycarotenoid 3,4-desaturase: crtD.
Step 6: Hydroxyspirilloxanthin <=> Spirilloxanthin. Hydroxyspirilloxanthin + S-Adenosyl-L-methionine <=> Spirilloxanthin + S-Adenosyl-L-homocysteine (R07524, EC 2.1.1.210). Catalysed by demethylspheroidene O-methyltransferase: CIT40_23950.

Guanine ribonucleotide biosynthesis, IMP => GDP,GTP (module M00050, complete in this genome):
Step 1: IMP <=> Xanthosine 5'-phosphate. IMP + NAD+ + H2O <=> Xanthosine 5'-phosphate + NADH + H+ (R01130, EC 1.1.1.205). Catalysed by IMP dehydrogenase: guaB (CIT40_12535).
Step 2: Xanthosine 5'-phosphate <=> GMP. ATP + Xanthosine 5'-phosphate + Ammonia <=> AMP + Diphosphate + GMP (R01230, EC 6.3.5.2). Catalysed by GMP synthase (glutamine-hydrolysing): guaA (CIT40_12600), CIT40_32700. Alternatively: ATP + Xanthosine 5'-phosphate + L-Glutamine + H2O <=> AMP + Diphosphate + GMP + L-Glutamate (R01231, EC 6.3.5.2). Catalysed by GMP synthase (glutamine-hydrolysing): guaA, CIT40_32700.
Step 3: GMP <=> GDP. ATP + GMP <=> ADP + GDP (R00332, EC 2.7.4.8). Catalysed by guanylate kinase: gmk (CIT40_13175).
Step 4: GDP <=> GTP. ATP + GDP <=> ADP + GTP (R00330, EC 2.7.4.6). Catalysed by nucleoside-diphosphate kinase: ndk (CIT40_13300).

Pyrimidine ribonucleotide biosynthesis, UMP => UDP/UTP,CDP/CTP (module M00052, complete in this genome):
Step 1: UMP <=> UDP. ATP + UMP <=> ADP + UDP (R00158, EC 2.7.4.22). Catalysed by uridylate kinase: pyrH (CIT40_16700).
Step 2: UDP <=> UTP. ATP + UDP <=> ADP + UTP (R00156, EC 2.7.4.6). Catalysed by nucleoside-diphosphate kinase: ndk.
Step 3: UTP <=> CTP. ATP + UTP + Ammonia <=> ADP + Orthophosphate + CTP (R00571, EC 6.3.4.2). Catalysed by CTP synthase: CIT40_16480. Alternatively: ATP + UTP + L-Glutamine + H2O <=> ADP + Orthophosphate + CTP + L-Glutamate (R00573, EC 6.3.4.2). Catalysed by CTP synthase: CIT40_16480.
Step 4: CTP <=> CDP. ATP + CDP <=> ADP + CTP (R00570, EC 2.7.4.6). Catalysed by nucleoside-diphosphate kinase: ndk.

Coenzyme A biosynthesis, pantothenate => CoA (module M00120, complete in this genome):
Step 1: Pantothenate <=> D-4'-Phosphopantothenate. ATP + Pantothenate <=> ADP + D-4'-Phosphopantothenate (R03018, EC 2.7.1.33). Catalysed by type I pantothenate kinase: coaA (CIT40_32165).
Step 2: D-4'-Phosphopantothenate <=> (R)-4'-Phosphopantothenoyl-L-cysteine. CTP + D-4'-Phosphopantothenate + L-Cysteine <=> CMP + Diphosphate + (R)-4'-Phosphopantothenoyl-L-cysteine (R04231, EC 6.3.2.5). Catalysed by phosphopantothenoylcysteine decarboxylase / phosphopantothenate---cysteine ligase: coaBC (CIT40_31630).
Step 3: (R)-4'-Phosphopantothenoyl-L-cysteine <=> Pantetheine 4'-phosphate. (R)-4'-Phosphopantothenoyl-L-cysteine <=> Pantetheine 4'-phosphate + CO2 (R03269, EC 4.1.1.36). Catalysed by phosphopantothenoylcysteine decarboxylase / phosphopantothenate---cysteine ligase: coaBC.
Step 4: Pantetheine 4'-phosphate <=> Dephospho-CoA. ATP + Pantetheine 4'-phosphate <=> Diphosphate + Dephospho-CoA (R03035, EC 2.7.7.3). Catalysed by pantetheine-phosphate adenylyltransferase: coaD (CIT40_16015).
Step 5: Dephospho-CoA <=> CoA. ATP + Dephospho-CoA <=> ADP + CoA (R00130, EC 2.7.1.24). Catalysed by dephospho-CoA kinase: coaE (CIT40_32245).

Galactonate degradation, De Ley-Doudoroff pathway, galactonate => glycerate-3P (module M00552, complete in this genome):
Step 1: D-Galactonate <=> 2-Dehydro-3-deoxy-D-galactonate. D-Galactonate <=> 2-Dehydro-3-deoxy-D-galactonate + H2O (R03033, EC 4.2.1.6). Catalysed by galactonate dehydratase: CIT40_18430.
Step 2: 2-Dehydro-3-deoxy-D-galactonate <=> 2-Dehydro-3-deoxy-6-phospho-D-galactonate. ATP + 2-Dehydro-3-deoxy-D-galactonate <=> ADP + 2-Dehydro-3-deoxy-6-phospho-D-galactonate (R03387, EC 2.7.1.58). Catalysed by 2-dehydro-3-deoxygalactonokinase: CIT40_04915.
Step 3: 2-Dehydro-3-deoxy-6-phospho-D-galactonate <=> D-Glyceraldehyde 3-phosphate. 2-Dehydro-3-deoxy-6-phospho-D-galactonate <=> Pyruvate + D-Glyceraldehyde 3-phosphate (R01064, EC 4.1.2.21). Catalysed by 2-dehydro-3-deoxyphosphogalactonate aldolase: CIT40_04920.
Step 4: D-Glyceraldehyde 3-phosphate <=> 3-Phospho-D-glyceroyl phosphate. Reaction R01061 (gap), as in step 3 of module M00165.
Step 5: 3-Phospho-D-glyceroyl phosphate <=> 3-Phospho-D-glycerate. Reaction R01512 (CIT40_27460), as in step 2 of module M00165.

Molybdenum cofactor biosynthesis, GTP => molybdenum cofactor (module M00880, complete in this genome):
Step 1: GTP <=> (8S)-3',8-Cyclo-7,8-dihydroguanosine 5'-triphosphate. GTP + S-Adenosyl-L-methionine + Reduced acceptor <=> (8S)-3',8-Cyclo-7,8-dihydroguanosine 5'-triphosphate + 5'-Deoxyadenosine + L-Methionine + Acceptor (R09394, EC 4.1.99.22). Catalysed by GTP 3',8-cyclase: moaA (CIT40_11610).
Step 2: (8S)-3',8-Cyclo-7,8-dihydroguanosine 5'-triphosphate <=> Precursor Z. (8S)-3',8-Cyclo-7,8-dihydroguanosine 5'-triphosphate + H2O <=> Precursor Z + Diphosphate (R11372, EC 4.6.1.17). Catalysed by cyclic pyranopterin monophosphate synthase: moaC (CIT40_16510).
Step 3: Precursor Z <=> Molybdopterin. Precursor Z + 2 Thiocarboxy-[sulfur-carrier protein] <=> Molybdopterin + 2 Sulfur-carrier protein (R09395, EC 2.8.1.12). Catalysed by molybdopterin synthase catalytic subunit: CIT40_04100.
Step 4: Molybdopterin <=> Adenylated molybdopterin. ATP + Molybdopterin <=> Diphosphate + Adenylated molybdopterin (R09726, EC 2.7.7.75). Catalysed by molybdopterin adenylyltransferase: moaB (CIT40_07040).
Step 5: Adenylated molybdopterin <=> Molybdoenzyme molybdenum cofactor. Adenylated molybdopterin + Molybdate <=> Molybdoenzyme molybdenum cofactor + AMP + H2O (R09735, EC 2.10.1.1). Catalysed by molybdopterin molybdotransferase: CIT40_05795, CIT40_05800, glp (CIT40_05820), glp (CIT40_16550).

GDP-D-Rha4N biosynthesis, Fru-6P => GDP-D-Rha4N (module M01006, complete in this genome):
Step 1: D-Fructose 6-phosphate <=> D-Mannose 6-phosphate. D-Mannose 6-phosphate <=> D-Fructose 6-phosphate (R00772, EC 5.3.1.8). Catalysed by mannose-6-phosphate isomerase: CIT40_18000; mannose-1-phosphate guanylyltransferase / mannose-6-phosphate isomerase: CIT40_06215, CIT40_21540.
Step 2: D-Mannose 6-phosphate <=> D-Mannose 1-phosphate (R01818, EC 5.4.2.8). Catalysed by phosphomannomutase / phosphoglucomutase: CIT40_29635.
Step 3: D-Mannose 1-phosphate <=> GDP-mannose. GTP + D-Mannose 1-phosphate <=> Diphosphate + GDP-mannose (R00885, EC 2.7.7.13). Catalysed by mannose-1-phosphate guanylyltransferase / mannose-6-phosphate isomerase: CIT40_06215, CIT40_21540.
Step 4: GDP-mannose <=> GDP-4-dehydro-6-deoxy-D-mannose. GDP-mannose <=> GDP-4-dehydro-6-deoxy-D-mannose + H2O (R00888, EC 4.2.1.47). Catalysed by GDPmannose 4,6-dehydratase: gmd (CIT40_06225).
Step 5: GDP-4-dehydro-6-deoxy-D-mannose <=> GDP-4-amino-4,6-dideoxy-alpha-D-mannose. GDP-4-amino-4,6-dideoxy-alpha-D-mannose + 2-Oxoglutarate <=> GDP-4-dehydro-6-deoxy-D-mannose + L-Glutamate (R10460, EC 2.6.1.102). Catalysed by perosamine synthetase: CIT40_22035.

Adenine ribonucleotide biosynthesis, IMP => ADP,ATP (module M00049, complete in this genome):
Step 1: IMP <=> N6-(1,2-Dicarboxyethyl)-AMP. GTP + IMP + L-Aspartate <=> GDP + Orthophosphate + N6-(1,2-Dicarboxyethyl)-AMP (R01135, EC 6.3.4.4). Catalysed by adenylosuccinate synthase: CIT40_26535.
Step 2: N6-(1,2-Dicarboxyethyl)-AMP <=> AMP. N6-(1,2-Dicarboxyethyl)-AMP <=> Fumarate + AMP (R01083, EC 4.3.2.2). Catalysed by adenylosuccinate lyase: purB.
Step 3: AMP <=> ADP. ATP + AMP <=> 2 ADP (R00127, EC 2.7.4.3). Catalysed by adenylate kinase: CIT40_16855, CIT40_18885.
Step 4: ADP <=> ATP. ATP + NDP <=> ADP + Nucleoside triphosphate (R00331, EC 2.7.4.6). Catalysed by nucleoside-diphosphate kinase: ndk.

Assimilatory sulfate reduction, sulfate => H2S (module M00176, complete in this genome):
Step 1: Sulfate <=> Adenylyl sulfate. ATP + Sulfate <=> Diphosphate + Adenylyl sulfate (R00529, EC 2.7.7.4). Catalysed by bifunctional enzyme CysN/CysC: cysC (CIT40_27720); sulfate adenylyltransferase subunit 2: cysD (CIT40_27715).
Step 2: Adenylyl sulfate <=> 3'-Phosphoadenylyl sulfate. ATP + Adenylyl sulfate <=> ADP + 3'-Phosphoadenylyl sulfate (R00509, EC 2.7.1.25). Catalysed by bifunctional enzyme CysN/CysC: cysC.
Step 3: 3'-Phosphoadenylyl sulfate <=> Sulfite. Thioredoxin + 3'-Phosphoadenylyl sulfate <=> Thioredoxin disulfide + Sulfite + Adenosine 3',5'-bisphosphate (R02021, EC 1.8.4.8). Catalysed by phosphoadenosine phosphosulfate reductase: CIT40_27690.
Step 4: Sulfite <=> Hydrogen sulfide. Hydrogen sulfide + 3 NADP+ + 3 H2O <=> Sulfite + 3 NADPH + 3 H+ (R00858, EC 1.8.1.2). Catalysed by sulfite reductase (NADPH) flavoprotein alpha-component: CIT40_15610; sulfite reductase (NADPH) hemoprotein beta-component: CIT40_27700.

Glycine cleavage system (module M00621, complete in this genome):
Step 1: Glycine + Lipoylprotein <=> [Protein]-S8-aminomethyldihydrolipoyllysine + CO2 (R03425, EC 1.4.4.2). Catalysed by glycine cleavage system P protein (glycine dehydrogenase): gcvP (CIT40_20790).
Step 2: [Protein]-S8-aminomethyldihydrolipoyllysine + Tetrahydrofolate <=> Dihydrolipoylprotein + 5,10-Methylenetetrahydrofolate + Ammonia (R04125, EC 2.1.2.10). Catalysed by glycine cleavage system T protein (aminomethyltransferase): gcvT (CIT40_20780).
Step 3: Dihydrolipoylprotein <=> Lipoylprotein. Dihydrolipoylprotein + NAD+ <=> Lipoylprotein + NADH + H+ (R03815, EC 1.8.1.4). Catalysed by dihydrolipoyl dehydrogenase: lpdA.
Step 4: From the substrate of step 2: Glycine + Tetrahydrofolate <=> Ammonia + 5,10-Methylenetetrahydrofolate. Glycine + Tetrahydrofolate + NAD+ <=> 5,10-Methylenetetrahydrofolate + Ammonia + CO2 + NADH + H+ (R01221, EC 1.4.1.27). Catalysed by glycine cleavage system P protein (glycine dehydrogenase): gcvP; dihydrolipoyl dehydrogenase: lpdA; glycine cleavage system T protein (aminomethyltransferase): gcvT; glycine cleavage system H protein: gcvH (CIT40_20785).

Assimilatory nitrate reduction, nitrate => ammonia (module M00531, complete in this genome):
Step 1: Nitrate <=> Nitrite. Nitrite + Acceptor + H2O <=> Nitrate + Reduced acceptor (R00798, EC 1.7.99.-). Catalysed by assimilatory nitrate reductase catalytic subunit: CIT40_08555; nitrate reductase (cytochrome): napA (CIT40_26460); nitrate reductase (cytochrome), electron transfer subunit: CIT40_26465.
Step 2: Nitrite <=> Ammonia. Ammonia + 2 H2O + 6 Oxidized ferredoxin <=> Nitrite + 6 Reduced ferredoxin + 6 H+ (R00790, EC 1.7.7.1). Catalysed by ferredoxin-nitrite reductase: CIT40_15615. Alternatively: Ammonia + 3 NAD+ + 2 H2O <=> Nitrite + 3 NADH + 3 H+ (R00787, EC 1.7.1.4). Catalysed by nitrite reductase [NAD(P)H] large subunit: CIT40_08550. Alternatively: Ammonia + 3 NADP+ + 2 H2O <=> Nitrite + 3 NADPH + 3 H+ (R00789, EC 1.7.1.4). Catalysed by nitrite reductase [NAD(P)H] large subunit: CIT40_08550.

Leucine biosynthesis, 2-oxoisovalerate => 2-oxoisocaproate (module M00432, complete in this genome):
Step 1: 3-Methyl-2-oxobutanoic acid + Acetyl-CoA <=> alpha-Isopropylmalate. alpha-Isopropylmalate + CoA <=> Acetyl-CoA + 3-Methyl-2-oxobutanoic acid + H2O (R01213, EC 2.3.3.13). Catalysed by 2-isopropylmalate synthase: cimA (CIT40_11760), CIT40_24055.
Step 2: alpha-Isopropylmalate => (2R,3S)-3-Isopropylmalate. alpha-Isopropylmalate <=> 2-Isopropylmaleate + H2O (R03968, EC 4.2.1.33). Catalysed by 3-isopropylmalate/(R)-2-methylmalate dehydratase large subunit: leuC (CIT40_33035); 3-isopropylmalate/(R)-2-methylmalate dehydratase small subunit: leuD (CIT40_33000). Then: (2R,3S)-3-Isopropylmalate <=> 2-Isopropylmaleate + H2O (R04001, EC 4.2.1.33). Catalysed by 3-isopropylmalate/(R)-2-methylmalate dehydratase large subunit: leuC; 3-isopropylmalate/(R)-2-methylmalate dehydratase small subunit: leuD.
Step 3: (2R,3S)-3-Isopropylmalate <=> 4-Methyl-2-oxopentanoate. (2R,3S)-3-Isopropylmalate + NAD+ <=> (2S)-2-Isopropyl-3-oxosuccinate + NADH + H+ (R04426, EC 1.1.1.85). Catalysed by 3-isopropylmalate dehydrogenase: CIT40_08170, CIT40_08430, leuB (CIT40_32945). Then: 4-Methyl-2-oxopentanoate + CO2 <=> (2S)-2-Isopropyl-3-oxosuccinate (R01652). Non-enzymatic.

Fatty acid biosynthesis, initiation (module M00082, complete in this genome):
Step 1: Acetyl-CoA <=> Malonyl-CoA. ATP + Acetyl-CoA + HCO3- <=> ADP + Orthophosphate + Malonyl-CoA (R00742, EC 6.4.1.2). Catalysed by acetyl-CoA carboxylase, biotin carboxylase subunit: accC (CIT40_14055); acetyl-CoA carboxylase carboxyl transferase subunit alpha: CIT40_01445; acetyl-CoA carboxylase carboxyl transferase subunit beta: accD (CIT40_31690); acetyl-CoA carboxylase biotin carboxyl carrier protein: accB (CIT40_14060).
Step 2: Malonyl-CoA <=> Malonyl-[acyl-carrier protein]. Malonyl-CoA + Acyl-carrier protein <=> CoA + Malonyl-[acyl-carrier protein] (R01626, EC 2.3.1.39). Catalysed by [acyl-carrier-protein] S-malonyltransferase: fabD (CIT40_13145).
Step 3: From the substrate of step 1: Acetyl-CoA <=> Acetyl-[acyl-carrier protein]. Reaction R01624. No gene is listed for this step.
Step 4: Acetyl-[acyl-carrier protein] + Malonyl-[acyl-carrier protein] <=> Acetoacetyl-[acp]. Reaction R04355 (fabB, fabF, CIT40_11840, CIT40_11845), as in step 1 of module M00083.
* Alternative to steps 3-4: Acetyl-CoA + Malonyl-[acyl-carrier protein] <=> Acetoacetyl-[acp]. Acetyl-CoA + Malonyl-[acyl-carrier protein] <=> Acetoacetyl-[acp] + CoA + CO2 (R10707, EC 2.3.1.180). Catalysed by 3-oxoacyl-[acyl-carrier-protein] synthase III: CIT40_17385.

Lipoic acid biosynthesis, plants and bacteria, octanoyl-ACP => dihydrolipoyl-E2/H (module M00881, complete in this genome):
Step 1: Octanoyl-[acp] <=> [Lipoyl-carrier protein E2]-N6-octanoyl-L-lysine. Octanoyl-[acp] + Lipoyl-carrier protein E2 <=> [Lipoyl-carrier protein E2]-N6-octanoyl-L-lysine + Acyl-carrier protein (R12427, EC 2.3.1.181). Catalysed by lipoyl(octanoyl) transferase: lipB (CIT40_18335).
Step 2: [Lipoyl-carrier protein E2]-N6-octanoyl-L-lysine <=> Enzyme N6-(dihydrolipoyl)lysine. [Lipoyl-carrier protein E2]-N6-octanoyl-L-lysine + [Fe-S] cluster scaffold protein carrying a [4Fe-4S]2+ cluster + 2 S-Adenosyl-L-methionine + 2 Reduced [2Fe-2S] ferredoxin + 8 H+ <=> Enzyme N6-(dihydrolipoyl)lysine + [Fe-S] cluster scaffold protein + 2 Hydrogen sulfide + 4 Fe2+ + 2 L-Methionine + 2 5'-Deoxyadenosine + 2 Oxidized [2Fe-2S] ferredoxin (R12423, EC 2.8.1.8). Catalysed by lipoyl synthase: lipA (CIT40_15055).
Step 3: From the substrate of step 1: Octanoyl-[acp] <=> [Glycine cleavage system H]-N6-octanoyl-L-lysine. Octanoyl-[acp] + Glycine cleavage system H <=> [Glycine cleavage system H]-N6-octanoyl-L-lysine + Acyl-carrier protein (R12428, EC 2.3.1.181). Catalysed by lipoyl(octanoyl) transferase: lipB.
Step 4: [Glycine cleavage system H]-N6-octanoyl-L-lysine <=> Dihydrolipoylprotein. [Glycine cleavage system H]-N6-octanoyl-L-lysine + [Fe-S] cluster scaffold protein carrying a [4Fe-4S]2+ cluster + 2 S-Adenosyl-L-methionine + 2 Reduced [2Fe-2S] ferredoxin + 8 H+ <=> Dihydrolipoylprotein + [Fe-S] cluster scaffold protein + 2 Hydrogen sulfide + 4 Fe2+ + 2 L-Methionine + 2 5'-Deoxyadenosine + 2 Oxidized [2Fe-2S] ferredoxin (R12424, EC 2.8.1.8). Catalysed by lipoyl synthase: lipA.

Guanine ribonucleotide degradation, GMP => Urate (module M00959, complete in this genome):
Step 1: GMP <=> Guanosine. GMP + H2O <=> Guanosine + Orthophosphate (R01227, EC 3.1.3.5). Catalysed by 5'-nucleotidase: CIT40_07845; 5'/3'-nucleotidase: surE.
Step 2: Guanosine <=> Guanine. Guanosine + Orthophosphate <=> Guanine + alpha-D-Ribose 1-phosphate (R02147, EC 2.4.2.1). Catalysed by purine-nucleoside/S-methyl-5'-thioadenosine phosphorylase / adenosine deaminase: pgeF.
Step 3: Guanine <=> Xanthine. Guanine + H2O <=> Xanthine + Ammonia (R01676, EC 3.5.4.3). Catalysed by guanine deaminase: guaD (CIT40_12175).
Step 4: Xanthine <=> Urate. Reaction R02103 (CIT40_05440, CIT40_10460, CIT40_05435, CIT40_10465, CIT40_23585, CIT40_05430, CIT40_10470), as in step 7 of module M00958.

Serine biosynthesis, glycerate-3P => serine (module M00020, complete in this genome):
Step 1: 3-Phospho-D-glycerate <=> 3-Phosphonooxypyruvate. 3-Phospho-D-glycerate + NAD+ <=> 3-Phosphonooxypyruvate + NADH + H+ (R01513, EC 1.1.1.95). Catalysed by D-3-phosphoglycerate dehydrogenase / 2-oxoglutarate reductase: serA (CIT40_04500), CIT40_09070, CIT40_10440, CIT40_15550, CIT40_24585, CIT40_26600, serA (CIT40_29245).
Step 2: 3-Phosphonooxypyruvate <=> O-Phospho-L-serine. O-Phospho-L-serine + 2-Oxoglutarate <=> 3-Phosphonooxypyruvate + L-Glutamate (R04173, EC 2.6.1.52). Catalysed by phosphoserine aminotransferase: CIT40_04495.
Step 3: O-Phospho-L-serine <=> L-Serine. O-Phospho-L-serine + H2O <=> L-Serine + Orthophosphate (R00582, EC 3.1.3.3). Catalysed by phosphoserine phosphatase: serB (CIT40_24370).

Proline biosynthesis, glutamate => proline (module M00015, complete in this genome):
Step 1: L-Glutamate <=> L-Glutamyl 5-phosphate. ATP + L-Glutamate <=> ADP + L-Glutamyl 5-phosphate (R00239, EC 2.7.2.11). Catalysed by glutamate 5-kinase: proB (CIT40_00275).
Step 2: L-Glutamyl 5-phosphate <=> L-Glutamate 5-semialdehyde. L-Glutamate 5-semialdehyde + Orthophosphate + NADP+ <=> L-Glutamyl 5-phosphate + NADPH + H+ (R03313, EC 1.2.1.41). Catalysed by glutamate-5-semialdehyde dehydrogenase: CIT40_00270.
Step 3: L-Glutamate 5-semialdehyde <=> (S)-1-Pyrroline-5-carboxylate. L-Glutamate 5-semialdehyde <=> (S)-1-Pyrroline-5-carboxylate + H2O (R03314). Non-enzymatic.
Step 4: (S)-1-Pyrroline-5-carboxylate <=> L-Proline. L-Proline + NADP+ <=> (S)-1-Pyrroline-5-carboxylate + NADPH + H+ (R01251, EC 1.5.1.2). Catalysed by pyrroline-5-carboxylate reductase: proC (CIT40_04200).

Propanoyl-CoA metabolism, propanoyl-CoA => succinyl-CoA (module M00741, complete in this genome):
Step 1: Propanoyl-CoA <=> (S)-Methylmalonyl-CoA. ATP + Propanoyl-CoA + HCO3- <=> ADP + Orthophosphate + (S)-Methylmalonyl-CoA (R01859, EC 6.4.1.3). Catalysed by propionyl-CoA carboxylase alpha subunit: CIT40_18370; propionyl-CoA carboxylase beta subunit: CIT40_18775.
Step 2: (S)-Methylmalonyl-CoA <=> (R)-Methylmalonyl-CoA. (R)-Methylmalonyl-CoA <=> (S)-Methylmalonyl-CoA (R02765, EC 5.1.99.1). Catalysed by methylmalonyl-CoA/ethylmalonyl-CoA epimerase: mce (CIT40_16900).
Step 3: (R)-Methylmalonyl-CoA <=> Succinyl-CoA (R00833, EC 5.4.99.2). Catalysed by methylmalonyl-CoA mutase: scpA (CIT40_09770), CIT40_09780.

UDP-Glc biosynthesis, Glc => UDP-Glc (module M00549, complete in this genome):
Step 1: alpha-D-Glucose <=> alpha-D-Glucose 6-phosphate. ATP + alpha-D-Glucose <=> ADP + alpha-D-Glucose 6-phosphate (R01786, EC 2.7.1.2). Catalysed by glucokinase: glk (CIT40_15505).
Step 2: alpha-D-Glucose 6-phosphate <=> D-Glucose 1-phosphate. D-Glucose 1-phosphate <=> alpha-D-Glucose 6-phosphate (R00959, EC 5.4.2.2). Catalysed by phosphoglucomutase: pgm (CIT40_06445); phosphomannomutase / phosphoglucomutase: CIT40_29635.
